One subsystem of 299767.18 (emmamglass/ProbioticsAndWomensHealth), a genome-scale metabolic model of Enterobacter ludwigii: 8 reactions and 1 gene.
The model file names no subsystems; reactions are grouped by the subsystem or pathway that their identifiers have in BiGG, VMH, KEGG or MetaCyc, so a group may be only a fragment of its pathway.
Identifiers like asz:ASN_2329 are KEGG genes, often of other species, which seem to stand in for this genome's matching genes.

reaction | equation | compartment | EC | gene rule | PMID
rxn07760 | 1-Methylxanthine + NADPH + O2 + H+ -> H2O + NADP + Formaldehyde + XAN | cytosol | 1.13.12.- | asz:ASN_2329 | -
rxn07746 | Caffeine + NADPH + O2 + H+ -> Theobromine + H2O + NADP + Formaldehyde | cytosol | 1.13.12.- | asz:ASN_2329 | -
rxn07763 | Theophylline + NADH + O2 + H+ -> 3-Methylxanthine + H2O + NAD + Formaldehyde | cytosol | 1.13.12.- | asz:ASN_2329 | -
rxn07745 | NADH + O2 + H+ + Caffeine -> H2O + NAD + Formaldehyde + Theobromine | cytosol | 1.13.12.-, 1.14.13.178 | asz:ASN_2329 | -
rxn07764 | NADPH + O2 + H+ + Theophylline -> H2O + NADP + Formaldehyde + 3-Methylxanthine | cytosol | 1.13.12.- | asz:ASN_2329 | -
rxn07747 | Paraxanthine + NADH + O2 + H+ -> 7-Methylxanthine + H2O + NAD + Formaldehyde | cytosol | 1.13.12.- | asz:ASN_2329 | -
rxn07759 | NADH + O2 + H+ + 1-Methylxanthine -> H2O + NAD + Formaldehyde + XAN | cytosol | 1.13.12.- | asz:ASN_2329 | -
rxn07748 | NADPH + O2 + H+ + Paraxanthine -> H2O + NADP + Formaldehyde + 7-Methylxanthine | cytosol | 1.13.12.- | asz:ASN_2329 | -

Subsystem: Caffeine metabolism